iANEO_SB607 (Midnighter/FROG): Galactose metabolism
Organism: an organism or community that the file does not name
5 reactions and 5 genes.
The model file names no subsystems; reactions are grouped by the subsystem or pathway that their identifiers have in BiGG, VMH, KEGG or MetaCyc, so a group may be only a fragment of its pathway.

1. UDPglucose 4-epimerase (rxn00214_c0), EC 5.1.3.2
   UDP-glucose <-> UDP-galactose  (cytosol)

2. UDPglucose:alpha-D-galactose-1-phosphate uridylyltransferase (rxn00701_c0), EC 2.7.7.12
   UDP-glucose + D-Galactose 1-phosphate <-> UDP-galactose + Glucose-1-phosphate  (cytosol)
   Genes: CLNEO_17600

3. D-Galactonate hydro-lyase (rxn02173_c0), EC 4.2.1.6
   D-Galactonate -> H2O + 2-Dehydro-3-deoxy-D-galactonate  (cytosol)
   Genes: CLNEO_17970

4. ATP:2-dehydro-3-deoxy-galactonokinase (rxn02429_c0), EC 2.7.1.58, 2.7.1.178
   ATP + 2-Dehydro-3-deoxy-D-galactonate -> ADP + H+ + 2-Dehydro-3-deoxy-D-galactonate 6-phosphate  (cytosol)
   Genes: CLNEO_17920 or CLNEO_14150

5. 2-dehydro-3-deoxy-D-galactonate-6-phosphate D-glyceraldehyde-3-phosphate-lyase (pyruvate-forming) (rxn00783_c0), EC 4.1.2.21, 4.1.2.55
   2-Dehydro-3-deoxy-D-galactonate 6-phosphate <-> Pyruvate + Glyceraldehyde3-phosphate  (cytosol)
   Genes: CLNEO_14170